One subsystem of filtered-Reactions.tbl (DriesClose/Validation-PaRMMoSaHN), a genome-scale metabolic model of an organism or community that the file does not name: 6 reactions and 3 genes.

reaction | equation | compartment | EC | gene rule | PMID
4-Coumarate:CoA ligase (AMP-forming) | ATP + CoA + 4-Coumarate → H+ + AMP + PPi + 4-Coumaroyl-CoA | cytosol | 6.2.1.12 | OCPOBL_00465 or OCPOBL_19090 or OCPOBL_28280 | -
Caffeate:CoA ligase (AMP-forming) | ATP + CoA + Caffeate → H+ + AMP + PPi + Caffeoyl-CoA | cytosol | 6.2.1.12 | OCPOBL_00465 or OCPOBL_19090 or OCPOBL_28280 | -
Ferulate:CoA ligase (AMP-forming) | ATP + CoA + Ferulate → H+ + AMP + PPi + Feruloyl-CoA | cytosol | 6.2.1.12 | OCPOBL_00465 or OCPOBL_19090 or OCPOBL_28280 | -
Sinapate:CoA ligase (AMP-forming) | ATP + CoA + Sinapate → H+ + AMP + PPi + Sinapoyl-CoA | cytosol | 6.2.1.12 | OCPOBL_00465 or OCPOBL_19090 or OCPOBL_28280 | -
trans-Cinnamate:CoA ligase (AMP-forming) | ATP + CoA + (E)-Cinnamate → H+ + AMP + PPi + Cinnamoyl-CoA | cytosol | 6.2.1.12 | OCPOBL_00465 or OCPOBL_19090 or OCPOBL_28280 | -
4-coumarate:CoA ligase (AMP-forming) | ATP + CoA + 5-Hydroxyferulate → AMP + PPi + 5-Hydroxyferuloyl-CoA | cytosol | 6.2.1.12 | OCPOBL_00465 or OCPOBL_19090 or OCPOBL_28280 | -

Genes: OCPOBL_00465, OCPOBL_19090, OCPOBL_28280

Subsystem: umbelliferone biosynthesis